One subsystem of AGORA2 Staphylococcus hominis subsp hominis ZBW5, a genome-scale metabolic model of Staphylococcus hominis subsp hominis ZBW5, version 2.01: 3 reactions and 7 genes.

reaction | equation | compartment | EC | gene rule | PMID
geranial:NAD+ oxidoreductase | H2O + NAD+ + trans-Citral <=> Geranic acid + 2 H+ + NADH | cytosol | - | A11W_RS0101060 or WP_017174705.1 | -
3-hydroxy-5-methylhex-4-enoyl-CoA:NAD+ oxidoreductase | 3-Hydroxy-5-methylhex-4-enoyl-CoA + NAD+ <=> 5-Methyl-3-oxo-4-hexenoyl-CoA + H+ + NADH | cytosol | - | A11W_RS0106950 or A11W_RS0102365 or WP_017174916.1 | -
3-hydroxy-3-(4-methylpent-3-en-1-yl)glutaryl-CoA acetate-lyase | 3-Hydroxy-3-(4-methylpent-3-en-1-yl)glutaryl-CoA <=> 7-Methyl-3-oxo-6-octenoyl-CoA + Acetate | cytosol | - | A11W_RS0106170 or WP_017175530.1 | -

Subsystem: Geraniol degradation